AGORA2 Staphylococcus aureus HI010B: Transport, extracellular (part 2 of 2)
Organism: Staphylococcus aureus HI010B
192 reactions and 151 genes.

- ATP [cytosol] + Glycyl-L-tyrosine [extracellular space] + H2O [cytosol] → ADP [cytosol] + Glycyl-L-tyrosine [cytosol] + H+ [cytosol] + phosphate [cytosol]. Glycyl-L-tyrosine transport via ABC system, encoded by (SUY_RS08845 or SUY_RS08825) or (SUY_RS08815 or SUY_RS08855) or (SUY_RS08840 or SUY_RS08820) or SUY_RS16475 or (SUY_RS05405 or SUY_RS08835 or SUY_RS08830). MetaNetX MNXR29611.
- Glycine [extracellular space] + H+ [extracellular space] ⇌ Glycine [cytosol] + H+ [cytosol]. Glycine Reversible Transport via Proton Symport, encoded by 1156997.3.1708_7.peg or 1156997.3.2439_7.peg. MetaNetX MNXR100368.
- H2O [extracellular space] ⇌ H2O [cytosol]. H2O Transport via Diffusion, no gene assigned. MetaNetX MNXR98641.
- Hydrogen sulfide [extracellular space] ⇌ Hydrogen sulfide [cytosol]. h2s transport (diffusion), no gene assigned. MetaNetX MNXR31666.
- ATP [cytosol] + H2O [cytosol] + Protoheme [extracellular space] → ADP [cytosol] + H+ [cytosol] + Protoheme [cytosol] + phosphate [cytosol]. Heme transport via ABC system (EC 3.6.3.41), encoded by (SUY_RS15060 or SUY_RS04835 or SUY_RS09065) and SUY_RS15050 and SUY_RS15055. MetaNetX MNXR76153.
- ATP [cytosol] + H2O [cytosol] + Hg2+ [cytosol] → ADP [cytosol] + H+ [cytosol] + Hg2+ [extracellular space] + phosphate [cytosol]. Mercury (Hg+2) ABC transporter, encoded by SUY_RS17825 or SUY_RS16920 or SUY_RS04650. MetaNetX MNXR2956.
- L-histidine [cytosol] ⇌ L-histidine [extracellular space]. Transport of L-Histidine by Y+ Transporter, encoded by 1156997.3.2314_16.peg.
- 4-Amino-5-hydroxymethyl-2-methylpyrimidine [extracellular space] + ATP [cytosol] + H2O [cytosol] → 4-Amino-5-hydroxymethyl-2-methylpyrimidine [cytosol] + ADP [cytosol] + H+ [cytosol] + phosphate [cytosol]. Hydroxymethylpyrimidine transport via ABC, encoded by 1156997.3.1022_29.peg.
- H+ [extracellular space] + L-isoleucine [extracellular space] ⇌ H+ [cytosol] + L-isoleucine [cytosol]. L-isoleucine reversible transport via proton symport, encoded by SUY_RS10920 or SUY_RS05185 or SUY_RS05775. MetaNetX MNXR3095.
- L-isoleucine [extracellular space] + Sodium [extracellular space] → L-isoleucine [cytosol] + Sodium [cytosol]. Transport of L-Isoleucine  via Sodium Symport, encoded by 1156997.3.204_27.peg or 1156997.3.325_27.peg. MetaNetX MNXR100823.
- H+ [extracellular space] + Inosine [extracellular space] ⇌ H+ [cytosol] + Inosine [cytosol]. Inosine Transport in via Proton Symport, Reversible, encoded by SUY_RS06785. MetaNetX MNXR100850.
- Lactose [extracellular space] + Phosphoenolpyruvate [cytosol] → Lactose 6-phosphate [cytosol] + Pyruvate [cytosol]. Lactose transport via PEP:Pyr PTS (EC 2.8.3.1), encoded by SUY_RS15140 or SUY_RS15145 or SUY_RS15140. MetaNetX MNXR3198.
- H+ [extracellular space] + L-leucine [extracellular space] ⇌ H+ [cytosol] + L-leucine [cytosol]. L-leucine reversible transport via proton symport, encoded by SUY_RS05185 or SUY_RS10920 or SUY_RS05775. MetaNetX MNXR3223.
- L-leucine [extracellular space] + Sodium [extracellular space] → L-leucine [cytosol] + Sodium [cytosol]. Transport of L-Leucine via Sodium Symport, encoded by 1156997.3.204_27.peg or 1156997.3.325_27.peg. MetaNetX MNXR101056.
- H+ [extracellular space] + L-lysine [cytosol] → H+ [cytosol] + L-lysine [extracellular space]. L-lysine transport out via proton antiport (cytoplasm to extracellular), encoded by SUY_RS08285.
- H+ [extracellular space] + L-lactate [extracellular space] ⇌ H+ [cytosol] + L-lactate [cytosol]. L-Lactate Reversible Transport via Proton Symport, encoded by SUY_RS04810 or SUY_RS15990. MetaNetX MNXR101277.
- L-malate [extracellular space] + Sodium [extracellular space] ⇌ L-malate [cytosol] + Sodium [cytosol]. na1[c]/malate symporter, encoded by SUY_RS17585. MetaNetX MNXR27594.
- H+ [extracellular space] + L-malate [extracellular space] ⇌ H+ [cytosol] + L-malate [cytosol]. L-malate reversible transport via proton symport, encoded by SUY_RS17585. MetaNetX MNXR3409.
- ATP [cytosol] + H2O [cytosol] + Maltohexaose [extracellular space] → ADP [cytosol] + H+ [cytosol] + Maltohexaose [cytosol] + phosphate [cytosol]. maltohexaose transport via ABC system, encoded by SUY_RS05300 or SUY_RS05305 or SUY_RS05290 or SUY_RS05295. MetaNetX MNXR55687.
- ATP [cytosol] + H2O [cytosol] + maltotriose [extracellular space] → ADP [cytosol] + H+ [cytosol] + maltotriose [cytosol] + phosphate [cytosol]. Maltotriose transport via ABC system (EC 3.6.3), encoded by SUY_RS05290 and SUY_RS05305 and SUY_RS05300 and SUY_RS05295. MetaNetX MNXR55689.
- ATP [cytosol] + H2O [cytosol] + Maltose [extracellular space] → ADP [cytosol] + H+ [cytosol] + Maltose [cytosol] + phosphate [cytosol]. maltose transport via ABC system (EC 3.6.3.19), encoded by SUY_RS05290 or SUY_RS05290 or (SUY_RS05295 and SUY_RS05300 and SUY_RS05305). MetaNetX MNXR3403.
- Maltose [extracellular space] + Phosphoenolpyruvate [cytosol] → Maltose 6-phosphate [cytosol] + Pyruvate [cytosol]. maltose transport via PEP:Pyr PTS, encoded by SUY_RS05430 and unknown gene and SUY_RS09290 and SUY_RS05430. MetaNetX MNXR3404.
- D-Mannose 6-phosphate [extracellular space] + 2 phosphate [cytosol] → D-Mannose 6-phosphate [cytosol] + 2 phosphate [extracellular space]. Mannose-6-phosphate transport via phosphate antiport, encoded by SUY_RS05330. MetaNetX MNXR3419.
- ATP [cytosol] + H2O [cytosol] + D-Mannose [extracellular space] → ADP [cytosol] + H+ [cytosol] + D-Mannose [cytosol] + phosphate [cytosol]. mannose transport via ABC transporter, no gene assigned.
- D-Mannose [extracellular space] + Phosphoenolpyruvate [cytosol] → D-Mannose 6-phosphate [cytosol] + Pyruvate [cytosol]. D-mannose transport via PEP:Pyr PTS, encoded by SUY_RS17325 and unknown gene and SUY_RS09290 and SUY_RS17325 and SUY_RS17325. MetaNetX MNXR3429.
- ATP [cytosol] + H2O [cytosol] + L-methionyl-L-alanine [extracellular space] → ADP [cytosol] + H+ [cytosol] + L-methionyl-L-alanine [cytosol] + phosphate [cytosol]. L-methionyl-L-alanine transport via ABC system, encoded by (SUY_RS08845 or SUY_RS08825) or (SUY_RS08855 or SUY_RS08815) or (SUY_RS08820 or SUY_RS08840) or SUY_RS16475 or (SUY_RS05405 or SUY_RS08835 or SUY_RS08830). MetaNetX MNXR79907.
- ATP [cytosol] + H2O [cytosol] + D-Methionine [extracellular space] → ADP [cytosol] + H+ [cytosol] + D-Methionine [cytosol] + phosphate [cytosol]. D-methionine transport via ABC system, encoded by (SUY_RS08350 or SUY_RS06415) and (SUY_RS06420 or SUY_RS08355) and unknown gene. MetaNetX MNXR3489.
- ATP [cytosol] + H2O [cytosol] + L-Methionine Sulfoxide [extracellular space] → ADP [cytosol] + H+ [cytosol] + L-Methionine Sulfoxide [cytosol] + phosphate [cytosol]. L-methionine S-oxide transport via ABC system, encoded by (SUY_RS08350 or SUY_RS06415) and (SUY_RS08355 or SUY_RS06420) and unknown gene. MetaNetX MNXR3496.
- ATP [cytosol] + H2O [cytosol] + L-methionine-R-sulfoxide [extracellular space] → ADP [cytosol] + H+ [cytosol] + L-methionine-R-sulfoxide [cytosol] + phosphate [cytosol]. L-methionine R-oxide transport via ABC system, encoded by unknown gene and (SUY_RS08350 or SUY_RS06415) and (SUY_RS06420 or SUY_RS08355). MetaNetX MNXR27805.
- ATP [cytosol] + H2O [cytosol] + L-methionine [extracellular space] → ADP [cytosol] + H+ [cytosol] + L-methionine [cytosol] + phosphate [cytosol]. L-methionine transport via ABC system, encoded by 1156997.3.2684_28.peg or 1156997.3.2685_27.peg or 1156997.3.2686_26.peg or 1156997.3.462_23.peg or 1156997.3.464_25.peg or 1156997.3.837_23.peg or 1156997.3.839_25.peg. MetaNetX MNXR3503.
- H+ [extracellular space] + L-methionine [extracellular space] ⇌ H+ [cytosol] + L-methionine [cytosol]. L-methionine reversible transport via proton symport, encoded by 1156997.3.2324.peg.
- Menaquinone 8 [cytosol] ⇌ Menaquinone 8 [extracellular space]. Menaquinone Secretion/ Uptake (Menaquinone 8), no gene assigned.
- D-Mannitol [extracellular space] + Phosphoenolpyruvate [cytosol] → D-Mannitol 1-phosphate [cytosol] + Pyruvate [cytosol]. mannitol transport via PEP:Pyr PTS, encoded by SUY_RS14960 and SUY_RS14970 and unknown gene and SUY_RS09290 and SUY_RS14960. MetaNetX MNXR38088.
- ATP [cytosol] + H2O [cytosol] + Mn2+ [extracellular space] → ADP [cytosol] + H+ [cytosol] + Mn2+ [cytosol] + phosphate [cytosol]. manganese transport via ABC system (EC 3.6.3.35), encoded by SUY_RS07445 and unknown gene and SUY_RS07450 and SUY_RS07455. MetaNetX MNXR19986.
- H+ [extracellular space] + Mn2+ [extracellular space] → H+ [cytosol] + Mn2+ [cytosol]. manganese transport in via proton symport, encoded by SUY_RS09395. MetaNetX MNXR69476.
- Menaquinone 7 [cytosol] → Menaquinone 7 [extracellular space]. Menaquinone 7 secretion, no gene assigned.
- H+ [cytosol] + Nicotinate [cytosol] ⇌ H+ [extracellular space] + Nicotinate [extracellular space]. Nicotinic acid transport by proton symport reversible, no gene assigned.
- H+ [extracellular space] + Sodium [cytosol] → H+ [cytosol] + Sodium [extracellular space]. sodium transport out via proton antiport, encoded by (SUY_RS07440 or SUY_RS08920 or SUY_RS16345) or (SUY_RS15655 and (SUY_RS16345 or SUY_RS08920 or SUY_RS07440)).
- H+ [cytosol] + Nicotinamide [cytosol] ⇌ H+ [extracellular space] + Nicotinamide [extracellular space]. Nicotinamide transport by proton symport reversible, no gene assigned. MetaNetX MNXR29121.
- Ammonium [extracellular space] ⇌ Ammonium [cytosol]. Transport of Ammonium ion (EC 3.2.1.18), no gene assigned. MetaNetX MNXR82602.
- ATP [cytosol] + H2O [cytosol] + nickel [extracellular space] → ADP [cytosol] + H+ [cytosol] + nickel [cytosol] + phosphate [cytosol]. nickel transport via ABC system (EC 3.6.3.24), encoded by SUY_RS17600. MetaNetX MNXR19978.
- H+ [extracellular space] + Nitrate [extracellular space] → H+ [cytosol] + Nitrate [cytosol]. nitrate transport in via proton symport, encoded by SUY_RS16090. MetaNetX MNXR3846.
- Nitrite [cytosol] + Nitrate [extracellular space] → Nitrite [extracellular space] + Nitrate [cytosol]. nitrate transport in via nitrite antiport, encoded by 1156997.3.2388_9.peg.
- O2 [extracellular space] → O2 [cytosol]. O2 transport in via diffusion, no gene assigned.
- H+ [extracellular space] + octadecanoate (n-C18:0) [extracellular space] → H+ [cytosol] + octadecanoate (n-C18:0) [cytosol]. Octadecanoate transport via proton symport, no gene assigned. MetaNetX MNXR3943.
- ATP [cytosol] + H2O [cytosol] + Lead [cytosol] → ADP [cytosol] + H+ [cytosol] + Lead [extracellular space] + phosphate [cytosol]. Lead (Pb+2) ABC transporter, encoded by SUY_RS17825 or SUY_RS16920 or SUY_RS04650. MetaNetX MNXR94339.
- Pimelate [extracellular space] ⇌ Pimelate [cytosol]. pimelate transport via diffusion, reversible, no gene assigned.
- ATP [cytosol] + H2O [cytosol] + phosphate [extracellular space] → ADP [cytosol] + H+ [cytosol] + 2 phosphate [cytosol]. phosphate transport via ABC system (EC 3.6.3.27), encoded by SUY_RS10810 and SUY_RS10825 and SUY_RS10820 and SUY_RS10815. MetaNetX MNXR4293.
- H+ [extracellular space] + phosphate [extracellular space] → H+ [cytosol] + phosphate [cytosol]. PIt6b irreversible, encoded by SUY_RS07605.
- 3 Sodium [extracellular space] + phosphate [extracellular space] → 3 Sodium [cytosol] + phosphate [cytosol]. PIt7ir, encoded by SUY_RS04790.
- Sodium [extracellular space] + (R)-Pantothenate [extracellular space] → Sodium [cytosol] + (R)-Pantothenate [cytosol]. Pantothenate sodium symporter, encoded by 1156997.3.1917_1.peg. MetaNetX MNXR103054.
- H+ [cytosol] + Diphosphate [cytosol] → H+ [extracellular space] + Diphosphate [extracellular space]. Diphosphate export via proton symport, encoded by SUY_RS07605. MetaNetX MNXR29077.
- L-proline [extracellular space] ⇌ L-proline [cytosol]. Transport of Proline via Pat4, encoded by SUY_RS07045. MetaNetX MNXR4457.
- H+ [extracellular space] + L-proline [extracellular space] → H+ [cytosol] + L-proline [cytosol]. L proline transport in via proton symport, encoded by SUY_RS07045.
- Sodium [extracellular space] + L-proline [extracellular space] → Sodium [cytosol] + L-proline [cytosol]. Na+/Proline-L Symporter, encoded by SUY_RS13790. MetaNetX MNXR103197.
- ATP [cytosol] + H2O [cytosol] + Putrescine [extracellular space] → ADP [cytosol] + H+ [cytosol] + phosphate [cytosol] + Putrescine [cytosol]. Putrescine-ABC transport (EC 3.6.3.31), encoded by SUY_RS09380 and SUY_RS09375 and SUY_RS09370 and SUY_RS09365 and unknown genes. MetaNetX MNXR29076.
- H+ [extracellular space] + Riboflavin [extracellular space] ⇌ H+ [cytosol] + Riboflavin [cytosol]. riboflavin transport in via proton symport reversible, encoded by SUY_RS11300. MetaNetX MNXR4624.
- Phosphoenolpyruvate [cytosol] + Salicin [extracellular space] → Pyruvate [cytosol] + Salicin 6-phosphate [cytosol]. salicin transport via PEP:Pyr PTS, encoded by unknown gene and SUY_RS09290 and unknown genes. MetaNetX MNXR55898.
- Phosphoenolpyruvate [cytosol] + D-glucitol [extracellular space] → Pyruvate [cytosol] + D-Sorbitol 6-phosphate [cytosol]. D sorbitol transport via PEPPyr PTS, encoded by SUY_RS09290 and unknown genes. MetaNetX MNXR4785.
- H+ [extracellular space] + L-serine [extracellular space] ⇌ H+ [cytosol] + L-serine [cytosol]. L-serine reversible transport via proton symport, encoded by SUY_RS12585 or SUY_RS16340. MetaNetX MNXR104352.
- ATP [cytosol] + H2O [cytosol] + Siroheme [extracellular space] → ADP [cytosol] + H+ [cytosol] + phosphate [cytosol] + Siroheme [cytosol]. Siroheme transport via ABC system, no gene assigned.
- H+ [extracellular space] + sulfate [extracellular space] ⇌ H+ [cytosol] + sulfate [cytosol]. sulfate transport in via proton symport, no gene assigned. MetaNetX MNXR4870.
- ATP [cytosol] + H2O [cytosol] + Spermidine [extracellular space] → ADP [cytosol] + H+ [cytosol] + phosphate [cytosol] + Spermidine [cytosol]. spermidine transport via ABC system (EC 3.6.3.31), encoded by unknown genes and SUY_RS09380 and SUY_RS09375 and SUY_RS09370 and SUY_RS09365 and unknown gene. MetaNetX MNXR29075.
- H+ [extracellular space] + Succinate [extracellular space] ⇌ H+ [cytosol] + Succinate [cytosol]. succinate transport via proton symport, no gene assigned. MetaNetX MNXR4949.
- Phosphoenolpyruvate [cytosol] + Sucrose [extracellular space] → Pyruvate [cytosol] + Sucrose 6-phosphate [cytosol]. sucrose transport via PEP:Pyr PTS (EC 2.7.1.69), encoded by SUY_RS16045 and SUY_RS16045 and unknown gene and SUY_RS09290. MetaNetX MNXR4963.
- H+ [extracellular space] + Thymidine [extracellular space] ⇌ H+ [cytosol] + Thymidine [cytosol]. Thymidine Transport in via Proton Symport Reversible, encoded by SUY_RS06785. MetaNetX MNXR5042.
- Sodium [extracellular space] + Thymidine [extracellular space] → Sodium [cytosol] + Thymidine [cytosol]. Thymidine Transport in via Sodium Symport, encoded by SUY_RS05805. MetaNetX MNXR104819.
- ATP [cytosol] + H2O [cytosol] + Thiamin [extracellular space] → ADP [cytosol] + H+ [cytosol] + phosphate [cytosol] + Thiamin [cytosol]. thiamine transport via ABC system, no gene assigned. MetaNetX MNXR5051.
- Thiamin [extracellular space] ⇌ Thiamin [cytosol]. Thiamine Transprot (Passive - Red Blood Cell), no gene assigned. MetaNetX MNXR104831.
- H+ [extracellular space] + Trimethylamine N-oxide [extracellular space] ⇌ H+ [cytosol] + Trimethylamine N-oxide [cytosol]. Trimethylamine N-oxide transport via proton symport, reversible, no gene assigned.
- H+ [extracellular space] + trimethylamine [extracellular space] ⇌ H+ [cytosol] + trimethylamine [cytosol]. Trimethylamine transport via proton symport, reversible, no gene assigned.
- Phosphoenolpyruvate [cytosol] + Trehalose [extracellular space] → Pyruvate [cytosol] + alpha,alpha-Trehalose 6-phosphate [cytosol]. trehalose transport via PEP:Pyr PTS (EC 2.7.1.69), encoded by SUY_RS06475 and unknown gene and SUY_RS09290 and SUY_RS06475. MetaNetX MNXR5126.
- H+ [extracellular space] + uracil [extracellular space] → H+ [cytosol] + uracil [cytosol]. uracil transport in via proton symport, encoded by SUY_RS09860.
- Urea [extracellular space] ⇌ Urea [cytosol]. Urea Transport via Facilitate Diffusion, encoded by SUY_RS15590. MetaNetX MNXR105156.
- H+ [extracellular space] + Uridine [extracellular space] ⇌ H+ [cytosol] + Uridine [cytosol]. Uridine Transport in via Proton Symport Reversible, encoded by SUY_RS06785. MetaNetX MNXR5310.
- Sodium [extracellular space] + Uridine [extracellular space] → Sodium [cytosol] + Uridine [cytosol]. Uridine Transport in via Sodium Symport, encoded by SUY_RS05805. MetaNetX MNXR105167.
- H+ [extracellular space] + L-valine [extracellular space] ⇌ H+ [cytosol] + L-valine [cytosol]. L-valine reversible transport via proton symport, encoded by SUY_RS10920 or SUY_RS05185 or SUY_RS05775. MetaNetX MNXR5323.
- Sodium [extracellular space] + L-valine [extracellular space] → Sodium [cytosol] + L-valine [cytosol]. L-Valine Transport in via Sodium Symport, encoded by 1156997.3.204_27.peg or 1156997.3.325_27.peg. MetaNetX MNXR105189.
- H+ [extracellular space] + Xanthine [extracellular space] → H+ [cytosol] + Xanthine [cytosol]. xanthine transport in via proton symport, encoded by 1156997.3.409.peg.
- ATP [cytosol] + H2O [cytosol] + Zinc [extracellular space] → ADP [cytosol] + H+ [cytosol] + phosphate [cytosol] + Zinc [cytosol]. zinc transport via ABC system (EC 3.6.3.5), encoded by SUY_RS11945 and SUY_RS11950 and unknown gene. MetaNetX MNXR5385.
- L-glutamate [extracellular space] + Sodium [extracellular space] → L-glutamate [cytosol] + Sodium [cytosol]. Major Facilitator (Mfs) Tcdb:2.A.18.6.3, encoded by SUY_RS15875.
- formaldehyde [extracellular space] ⇌ formaldehyde [cytosol]. Free Diffusion, no gene assigned. MetaNetX MNXR99238.
- Chloride [extracellular space] ⇌ Chloride [cytosol]. Major Facilitator(MFS) TCDB:2.A.1.14.6, no gene assigned. MetaNetX MNXR1218.
- 7-Aminoclonazepam [extracellular space] ⇌ 7-Aminoclonazepam [cytosol]. 7-Aminoclonazepam transport, reversible, hypothetical reaction, no gene assigned.
- 7-Amino Nitrozepam [extracellular space] ⇌ 7-Amino Nitrozepam [cytosol]. 7-Amino Nitrozepam transport, reversible, hypothetical reaction, no gene assigned.
- Chloramphenicol [extracellular space] ⇌ Chloramphenicol [cytosol]. Chloramphenicol transport, reversible, hypothetical reaction, no gene assigned.
- Clonazepam [extracellular space] ⇌ Clonazepam [cytosol]. Clonazepam transport, reversible, hypothetical reaction, no gene assigned.
- Nitrosochloramphenicol [extracellular space] ⇌ Nitrosochloramphenicol [cytosol]. Nitrosochloramphenicol transport, reversible, hypothetical reaction, no gene assigned.
- Nitrazepam, Benzalin, Neozepam [extracellular space] ⇌ Nitrazepam, Benzalin, Neozepam [cytosol]. Nitrazepam transport, reversible, hypothetical reaction, no gene assigned.
- Adenosylcobalamin [extracellular space] + ATP [cytosol] + H2O [cytosol] → Adenosylcobalamin [cytosol] + ADP [cytosol] + H+ [cytosol] + phosphate [cytosol]. Adenosylcobalamin transport via ABC system, encoded by 1156997.3.2174_55.peg or 1156997.3.623_55.peg. MetaNetX MNXR79875.
- Adenosylcobalamin [cytosol] → Adenosylcobalamin [extracellular space]. Release of B12 by SIMPle Diffusion, no gene assigned.
- ATP [cytosol] + Cob(I)alamin [extracellular space] + H2O [cytosol] → ADP [cytosol] + Cob(I)alamin [cytosol] + H+ [cytosol] + phosphate [cytosol]. Cob(1)alamin transport via ABC system (EC 3.6.3.33), no gene assigned. MetaNetX MNXR81871.
- Cob(I)alamin [cytosol] → Cob(I)alamin [extracellular space]. Cobalamin secretion, no gene assigned.
- ATP [cytosol] + Cu2+ [extracellular space] + H2O [cytosol] → ADP [cytosol] + Cu2+ [cytosol] + H+ [cytosol] + phosphate [cytosol]. Copper transport via ABC system (EC 3.6.3.4), encoded by SUY_RS04650 or SUY_RS16920 or SUY_RS17825. MetaNetX MNXR19990.
- ATP [cytosol] + Cu2+ [cytosol] + H2O [cytosol] → ADP [cytosol] + Cu2+ [extracellular space] + H+ [cytosol] + phosphate [cytosol]. Copper export via ATPase (EC 3.6.3, 3.6.3.4), encoded by SUY_RS17825 or SUY_RS04650 or SUY_RS16920. MetaNetX MNXR19990.
- ATP [cytosol] + H2O [cytosol] + potassium [extracellular space] → ADP [cytosol] + H+ [extracellular space] + potassium [cytosol] + phosphate [cytosol]. H+/K+ Gastric/Non-Gastric P-ATPase And ABC ATPase (EC 3.6.3.10, 3.6.3.12), encoded by SUY_RS14580 or SUY_RS14585 or SUY_RS14575. MetaNetX MNXR100657.
- potassium [extracellular space] ⇌ potassium [cytosol]. potassium transport via uniport reversible (facilitated diffusion), no gene assigned. MetaNetX MNXR3189.
- H+ [extracellular space] + potassium [cytosol] → H+ [cytosol] + potassium [extracellular space]. potassium proton antiporter irreversible, encoded by SUY_RS09310.
- potassium [cytosol] + Ammonium [extracellular space] → potassium [extracellular space] + Ammonium [cytosol]. ammonium transport out via K+ antiport, encoded by SUY_RS14390. MetaNetX MNXR83450.
- ATP [cytosol] + H2O [cytosol] + magnesium [extracellular space] → ADP [cytosol] + H+ [cytosol] + magnesium [cytosol] + phosphate [cytosol]. magnesium transport via ABC system (EC 3.6.3.2), no gene assigned. MetaNetX MNXR3513.
- magnesium [cytosol] ⇌ magnesium [extracellular space]. magnesium transport in/out via permease (no H+), encoded by SUY_RS15885 or SUY_RS16040. MetaNetX MNXR3516.
- ATP [cytosol] + H2O [cytosol] + D-ribose [cytosol] → ADP [cytosol] + H+ [cytosol] + phosphate [cytosol] + D-ribose [extracellular space]. D-ribose transport out via ABC system, encoded by unknown gene and SUY_RS05565 and unknown genes. MetaNetX MNXR69860.
- ATP [cytosol] + H2O [cytosol] + D-ribose [extracellular space] → ADP [cytosol] + H+ [cytosol] + phosphate [cytosol] + D-ribose [cytosol]. D-ribose transport via ABC system (EC 3.6.3.17), encoded by unknown genes and SUY_RS05565) or SUY_RS05570. MetaNetX MNXR69860.